One subsystem of AGORA2 Enterococcus saccharolyticus ATCC 43076, a genome-scale metabolic model of Enterococcus saccharolyticus ATCC 43076, version 2.01: 15 reactions and 15 genes.

1. ATP phosphoribosyltransferase, EC 2.4.2.17
   ATP + 5-Phospho-alpha-D-ribose 1-diphosphate → Diphosphate + 1-(5-Phosphoribosyl)-ATP  (cytosol)
   Genes: 1139996.4.1226_1.peg
   MetaNetX MNXR68424

2. phosphoribosyl-ATP pyrophosphatase, EC 3.6.1.31
   H2O + 1-(5-Phosphoribosyl)-ATP → H+ + Diphosphate + 1-(5-Phosphoribosyl)-AMP  (cytosol)
   Genes: 1139996.4.1233_5_4.peg
   MetaNetX MNXR4426

3. phosphoribosyl-AMP cyclohydrolase, EC 3.5.4.19
   H2O + 1-(5-Phosphoribosyl)-AMP → 1-(5-Phosphoribosyl)-5-[(5-phosphoribosylamino)methylideneamino]imidazole-4-carboxamide  (cytosol)
   Genes: 1139996.4.1233_5_4.peg
   MetaNetX MNXR4424

4. 1-(5-phosphoribosyl)-5-[(5-phosphoribosylamino)methylideneamino)imidazole-4-carboxamide isomerase, EC 5.3.1.16
   1-(5-Phosphoribosyl)-5-[(5-phosphoribosylamino)methylideneamino]imidazole-4-carboxamide ⇌ 5-[(5-phospho-1-deoxyribulos-1-ylamino)methylideneamino]-1-(5-phosphoribosyl)imidazole-4-carboxamide  (cytosol)
   Genes: 1139996.4.1231_6.peg
   MetaNetX MNXR4439

5. Imidazole-glycerol-3-phosphate synthase, EC 2.4.2.-
   L-glutamine + 5-[(5-phospho-1-deoxyribulos-1-ylamino)methylideneamino]-1-(5-phosphoribosyl)imidazole-4-carboxamide → 5-Amino-1-(5-Phospho-D-ribosyl)imidazole-4-carboxamide + D-erythro-1-(Imidazol-4-yl)glycerol 3-phosphate + L-glutamate + H+  (cytosol)
   Genes: 1139996.4.1230_7.peg
   MetaNetX MNXR31741

6. imidazoleglycerol-phosphate dehydratase, EC 4.2.1.19
   D-erythro-1-(Imidazol-4-yl)glycerol 3-phosphate → H2O + 3-(Imidazol-4-yl)-2-oxopropyl phosphate  (cytosol)
   Genes: 1139996.4.1229_8.peg
   MetaNetX MNXR3090

7. Histidinol-phosphate aminotransferase (EC 2.6.1.9)
   2-Oxoglutarate + L-Histidinol phosphate ⇌ L-glutamate + 3-(Imidazol-4-yl)-2-oxopropyl phosphate  (cytosol)
   Genes: 1139996.4.1228_9.peg
   MetaNetX MNXR31722

8. formimidoylglutamase, EC 3.5.3.8
   N-Formimidoyl-L-glutamate + H2O + H+ → Formamide + L-glutamate  (cytosol)
   Genes: I572_RS07045
   MetaNetX MNXR33152

9. histidinol-phosphatase, EC 3.1.3.15
   H2O + L-Histidinol phosphate → L-Histidinol + phosphate  (cytosol)
   Genes: 1139996.4.817_11.peg
   MetaNetX MNXR2969

10. histidinol dehydrogenase, EC 1.1.1.23
   H2O + L-Histidinol + 2 NAD+ → 3 H+ + L-histidine + 2 NADH  (cytosol)
   Genes: 1139996.4.1227_15.peg
   MetaNetX MNXR2968

11. L-histidinol:NAD+ oxidoreductase
   L-Histidinol + NAD+ ⇌ H+ + L-Histidinal + NADH  (cytosol)
   Genes: (I572_RS06165 or WP_016174656.1) or (I572_RS06165 or WP_016174656.1)
   MetaNetX MNXR58251

12. L-histidinal:NAD+ oxidoreductase
   H2O + L-Histidinal + NAD+ → 2 H+ + L-histidine + NADH  (cytosol)
   Genes: (WP_016174656.1 or I572_RS06165) or (WP_016174656.1 or I572_RS06165)
   MetaNetX MNXR59227

13. Imidazole Acetaldeyde Dehydrogenase, EC 1.2.1.3
   H2O + imidazole-4-acetaldehyde + NAD+ → 2 H+ + imidazol-4-ylacetate + NADH  (cytosol)
   Genes: I572_RS04235
   Rhea 31062; KEGG R04065; MetaNetX MNXR95745

14. iad[c] amidohydrolase, EC 3.5.1.4
   H2O + Indole-3-acetamide → indole-3-acetate + Ammonium  (cytosol)
   Genes: I572_RS12935 or I572_RS11055
   MetaNetX MNXR81679

15. N-Formyl-L-aspartate amidohydrolase
   H2O + N-Formyl-L-aspartate ⇌ L-aspartate + Formate  (cytosol)
   Genes: I572_RS03635

Genes: 1139996.4.1226_1.peg, I572_RS07045, 1139996.4.1227_15.peg, I572_RS06165, WP_016174656.1, 1139996.4.817_11.peg, 1139996.4.1228_9.peg, 1139996.4.1230_7.peg, 1139996.4.1229_8.peg, I572_RS04235, I572_RS12935, I572_RS11055, I572_RS03635, 1139996.4.1233_5_4.peg, 1139996.4.1231_6.peg

Subsystem: Histidine metabolism